AGORA2 Escherichia coli cloneA i1: Purine catabolism
Organism: Escherichia coli cloneA i1
17 reactions and 27 genes.

1. 5aizc decarboxylase (5AIZCDC), EC 4.1.1.21
   5-amino-1-(5-phospho-D-ribosyl)imidazole-4-carboxylate + H+ -> 5-amino-1-(5-phospho-D-ribosyl)imidazole + CO2  (cytosol)
   Genes: (I01_RS18445 and I01_RS18450) or I01_RS18450 or I01_RS18445
   MetaNetX MNXR81638

2. 5-Hydroxyisourate amidohydrolase (5HISAH)
   5-Hydroxyisourate + H2O <-> 5-Hydroxy-2-oxo-4-ureido-2,5-dihydro-1H-imidazole-5-carboxylate + H+  (cytosol)
   Genes: WP_000126545.1 or I01_RS16275

3. Adenosine Deaminase (ADA), EC 3.5.4.4
   Adenosine + H2O + H+ -> Inosine + Ammonium  (cytosol)
   Genes: WP_000567511.1 or I01_RS13875
   Rhea 24411; KEGG R01560; MetaNetX MNXR95432

4. Purine-Nucleoside Phosphorylase (Inosine) (PUNP5), EC 2.4.2.1, 2.4.2.15
   Inosine + phosphate <-> Hypoxanthine + alpha-D-Ribose 1-phosphate  (cytosol)
   Genes: I01_RS00095 or I01_RS09690 or (WP_000283878.1 or WP_000224879.1)
   Rhea 27649; KEGG R01863; MetaNetX MNXR103347

5. Purine-Nucleoside Phosphorylase (Deoxyinosine) (PUNP6), EC 2.4.2.1, 2.4.2.4
   Deoxyinosine + phosphate <-> 2-Deoxy-D-ribose 1-phosphate + Hypoxanthine  (cytosol)
   Genes: I01_RS00095 or I01_RS09690 or (WP_000224879.1 or WP_000283878.1)
   Rhea 27753; KEGG R02748; MetaNetX MNXR103348

6. Purine-Nucleoside Phosphorylase (Deoxyadenosine) (PUNP2), EC 2.4.2.1
   2-deoxyadenosine + phosphate <-> 2-Deoxy-D-ribose 1-phosphate + Adenine  (cytosol)
   Genes: I01_RS00095 or I01_RS09690 or (WP_000283878.1 or WP_000224879.1)
   Rhea 27745; KEGG R02557; MetaNetX MNXR103344

7. Purine-Nucleoside Phosphorylase (Deoxyguanosine) (PUNP4), EC 2.4.2.1, 2.4.2.4
   Deoxyguanosine + phosphate <-> 2-Deoxy-D-ribose 1-phosphate + Guanine  (cytosol)
   Genes: I01_RS00095 or I01_RS09690 or (WP_000224879.1 or WP_000283878.1)
   Rhea 27741; KEGG R01969; MetaNetX MNXR103346

8. Guanine Deaminase (GUAD), EC 3.5.4.3
   Guanine + H2O + H+ -> Ammonium + Xanthine  (cytosol)
   Genes: (WP_001363604.1 or I01_RS07665) or (I01_RS13875 or WP_000567511.1)
   Rhea 14668; KEGG R01676; MetaNetX MNXR100464

9. Xanthine phosphoribosyltransferase, reversible (XPPTr), EC 2.4.2.22, 2.4.2.8
   Diphosphate + Xanthosine 5-phosphate <-> 5-Phospho-alpha-D-ribose 1-diphosphate + Xanthine  (cytosol)
   Genes: I01_RS20205 or I01_RS19620 or WP_001291988.1
   MetaNetX MNXR70076

10. Xanthine:NAD+ Oxidoreductase (r0502), EC 1.17.1.4
   H2O + NAD+ + Xanthine -> H+ + NADH + Urate  (cytosol)
   Genes: I01_RS07735 and I01_RS07740 and I01_RS07745
   MetaNetX MNXR5348

11. Purine-Nucleoside Phosphorylase (Guanosine) (PUNP3), EC 2.4.2.1, 2.4.2.15
   Guanosine + phosphate <-> Guanine + alpha-D-Ribose 1-phosphate  (cytosol)
   Genes: I01_RS00095 or I01_RS09690 or (WP_000224879.1 or WP_000283878.1)
   Rhea 13236; KEGG R02147; MetaNetX MNXR103345

12. Purine nucleoside:orthophosphate ribosyltransferase (PNSDOPRT)
   Nebularine + phosphate <-> Purine + alpha-D-Ribose 1-phosphate  (cytosol)
   Genes: WP_000224879.1 or WP_000283878.1

13. adenosine hydrolase (ADNUC), EC 3.2.2.8
   Adenosine + H2O -> Adenine + D-ribose  (cytosol)
   Genes: I01_RS10945
   MetaNetX MNXR68287

14. allantoinase (ALLTN), EC 3.5.2.5
   Allantoin + H2O -> allantoate + H+  (cytosol)
   Genes: I01_RS18500
   MetaNetX MNXR81659

15. 5-Nucleotidase (IMP) (NTD11), EC 3.1.3.5, 3.1.3.99
   H2O + IMP -> Inosine + phosphate  (cytosol)
   Genes: I01_RS18655 or I01_RS02290 or I01_RS02275 or I01_RS02285
   Rhea 27721; KEGG R01126; MetaNetX MNXR102030

16. ureidoglycolate dehydrogenase (URDGLYCD), EC 1.1.1.154
   NAD+ + (-)-Ureidoglycolate -> H+ + NADH + Oxalureate  (cytosol)
   Genes: (I01_RS18475 or WP_000214536.1 or WP_000703928.1) or (I01_RS18475 or WP_000214536.1 or WP_000703928.1)
   MetaNetX MNXR5296

17. (S)-urdglyc[c]:nad[c]P+ oxidoreductase (URDGLYCR), EC 1.1.1.154
   NADP+ + (-)-Ureidoglycolate <-> H+ + NADPH + Oxalureate  (cytosol)
   Genes: (I01_RS18475 or WP_000214536.1 or WP_000703928.1) or (WP_000703928.1 or WP_000214536.1 or I01_RS18475)
   MetaNetX MNXR6856

Genes: I01_RS18445, I01_RS18450, WP_000126545.1, I01_RS16275, WP_000567511.1, I01_RS13875, I01_RS10945, I01_RS18500, WP_001363604.1, I01_RS07665, I01_RS18655, I01_RS02290, I01_RS02275, I01_RS02285, WP_000224879.1, WP_000283878.1, I01_RS00095, I01_RS09690, I01_RS18475, WP_000214536.1, WP_000703928.1, I01_RS20205, I01_RS19620, WP_001291988.1, I01_RS07735, I01_RS07740, I01_RS07745